Lactobacillus sp. UMNPBX10 (Tjmoutinho/Lactobacillus): Tryptophan metabolism
Organism: Lactobacillus sp. UMNPBX10
3 reactions and 2 genes.
The model file names no subsystems; reactions are grouped by the subsystem or pathway that their identifiers have in BiGG, VMH, KEGG or MetaCyc, so a group may be only a fragment of its pathway.

- H2O + NADP + 5-(2'-Formylethyl)-4,6-dihydroxypicolinate <-> NADPH + 2 H+ + 5-(2'-Carboxyethyl)-4,6-dihydroxypicolinate in the cytosol. rxn03366 (EC 1.2.1.-), encoded by 2042037_._3_._peg_._1226.
- H2O + NAD + 5-(2'-Formylethyl)-4,6-dihydroxypicolinate <-> NADH + 2 H+ + 5-(2'-Carboxyethyl)-4,6-dihydroxypicolinate in the cytosol. rxn03365 (EC 1.2.1.-), encoded by 2042037_._3_._peg_._1226.
- H2O + Indole-3-acetamide -> NH3 + Indoleacetate in the cytosol. Indole-3-acetamide amidohydrolase (EC 3.5.1.4), encoded by 2042037_._3_._peg_._1592.